Biosynthesis of secondary metabolites - Yersinia fenwicki NZRM 4767
KEGG pathway yfe01110
Organism: Yersinia fenwicki NZRM 4767
Projected from a reference pathway through KEGG orthologs, so not all of it need apply to this organism.
Only part of this genome's gene assignments is listed here.
Class: Pathway map

Histidine biosynthesis, PRPP => histidine (module M00026, complete in this genome):
Step 1: 5-Phospho-alpha-D-ribose 1-diphosphate <=> 1-(5-Phospho-D-ribosyl)-ATP. Reaction R01071.
Step 2: 1-(5-Phospho-D-ribosyl)-ATP <=> Phosphoribosyl-AMP. Reaction R04035.
Step 3: Phosphoribosyl-AMP <=> 5-(5-Phospho-D-ribosylaminoformimino)-1-(5-phosphoribosyl)-imidazole-4-carboxamide. Reaction R04037.
Step 4: 5-(5-Phospho-D-ribosylaminoformimino)-1-(5-phosphoribosyl)-imidazole-4-carboxamide <=> N-(5'-Phospho-D-1'-ribulosylformimino)-5-amino-1-(5''-phospho-D-ribosyl)-4-imidazolecarboxamide. Reaction R04640.
Step 5: N-(5'-Phospho-D-1'-ribulosylformimino)-5-amino-1-(5''-phospho-D-ribosyl)-4-imidazolecarboxamide <=> D-erythro-1-(Imidazol-4-yl)glycerol 3-phosphate. Reaction R04558.
Step 6: D-erythro-1-(Imidazol-4-yl)glycerol 3-phosphate <=> 3-(Imidazol-4-yl)-2-oxopropyl phosphate. D-erythro-1-(Imidazol-4-yl)glycerol 3-phosphate <=> 3-(Imidazol-4-yl)-2-oxopropyl phosphate + H2O (R03457, EC 4.2.1.19). Catalysed by imidazoleglycerol-phosphate dehydratase / histidinol-phosphatase: hisB (ACF3VQ_13540).
Step 7: 3-(Imidazol-4-yl)-2-oxopropyl phosphate <=> L-Histidinol phosphate. L-Histidinol phosphate + 2-Oxoglutarate <=> 3-(Imidazol-4-yl)-2-oxopropyl phosphate + L-Glutamate (R03243, EC 2.6.1.9). Catalysed by histidinol-phosphate aminotransferase: hisC (ACF3VQ_13535).
Step 8: L-Histidinol phosphate <=> L-Histidinol. L-Histidinol phosphate + H2O <=> L-Histidinol + Orthophosphate (R03013, EC 3.1.3.15). Catalysed by imidazoleglycerol-phosphate dehydratase / histidinol-phosphatase: hisB.
Step 9: L-Histidinol <=> L-Histidinal. L-Histidinol + NAD+ <=> L-Histidinal + NADH + H+ (R03012, EC 1.1.1.23). Catalysed by histidinol dehydrogenase: hisD (ACF3VQ_13530).
Step 10: L-Histidinal <=> L-Histidine. L-Histidinal + H2O + NAD+ <=> L-Histidine + NADH + H+ (R01163, EC 1.1.1.23). Catalysed by histidinol dehydrogenase: hisD.

Glyoxylate cycle (module M00012, complete in this genome):
Step 1: Acetyl-CoA + Oxaloacetate <=> Citrate. Reaction R00351.
Step 2: Citrate <=> cis-Aconitate. Citrate <=> cis-Aconitate + H2O (R01325, EC 4.2.1.3). Catalysed by aconitate hydratase 2 / 2-methylisocitrate dehydratase: acnB (ACF3VQ_17195).
Step 3: cis-Aconitate <=> Isocitrate. Isocitrate <=> cis-Aconitate + H2O (R01900, EC 4.2.1.3). Catalysed by aconitate hydratase 2 / 2-methylisocitrate dehydratase: acnB.
Step 4: Isocitrate <=> Glyoxylate. Isocitrate <=> Succinate + Glyoxylate (R00479, EC 4.1.3.1). Catalysed by isocitrate/methylisocitrate lyase: aceA (ACF3VQ_01490).
Step 5: Acetyl-CoA + Glyoxylate => (S)-Malate. Reaction R00472 or R00473 then R10612.
Step 6: (S)-Malate <=> Oxaloacetate. Reaction R00342.

Heme biosynthesis, plants and bacteria, glutamate => heme (module M00121, partly present):
Step 1: L-Glutamate <=> L-Glutamyl-tRNA(Glu). tRNA(Glu) + L-Glutamate + ATP <=> L-Glutamyl-tRNA(Glu) + Diphosphate + AMP (R05578, EC 6.1.1.17). Catalysed by glutamyl-tRNA synthetase: gltX (ACF3VQ_06220).
Step 2: L-Glutamyl-tRNA(Glu) <=> (S)-4-Amino-5-oxopentanoate. L-Glutamyl-tRNA(Glu) + NADPH + H+ <=> (S)-4-Amino-5-oxopentanoate + tRNA(Glu) + NADP+ (R04109, EC 1.2.1.70). Catalysed by glutamyl-tRNA reductase: hemA (ACF3VQ_11735).
Step 3: (S)-4-Amino-5-oxopentanoate <=> 5-Aminolevulinate. Reaction R02272.
Step 4: 5-Aminolevulinate <=> Porphobilinogen. 2 5-Aminolevulinate <=> Porphobilinogen + 2 H2O (R00036, EC 4.2.1.24). Catalysed by porphobilinogen synthase: hemB (ACF3VQ_19705).
Step 5: Porphobilinogen <=> Hydroxymethylbilane. 4 Porphobilinogen + H2O <=> Hydroxymethylbilane + 4 Ammonia (R00084, EC 2.5.1.61). Catalysed by hydroxymethylbilane synthase: hemC (ACF3VQ_20080).
Step 6: Hydroxymethylbilane <=> Uroporphyrinogen III. Hydroxymethylbilane <=> Uroporphyrinogen III + H2O (R03165, EC 4.2.1.75). Catalysed by uroporphyrinogen-III synthase: hemD (ACF3VQ_20085).
Step 7: Uroporphyrinogen III <=> Coproporphyrinogen III. Uroporphyrinogen III <=> Coproporphyrinogen III + 4 CO2 (R03197, EC 4.1.1.37). Catalysed by uroporphyrinogen decarboxylase: hemE (ACF3VQ_19505).
Step 8: Coproporphyrinogen III <=> Protoporphyrinogen IX. Coproporphyrinogen III + Oxygen <=> Protoporphyrinogen IX + 2 CO2 + 2 H2O (R03220, EC 1.3.3.3). Catalysed by coproporphyrinogen III oxidase: hemF (ACF3VQ_06060). Alternatively: Coproporphyrinogen III + 2 S-Adenosyl-L-methionine <=> Protoporphyrinogen IX + 2 CO2 + 2 L-Methionine + 2 5'-Deoxyadenosine (R06895, EC 1.3.98.3). Catalysed by oxygen-independent coproporphyrinogen III oxidase: hemN (ACF3VQ_21155).
Step 9: Protoporphyrinogen IX => Protoporphyrin. Reaction R03222 or R09489 or R12605.
Step 10: Protoporphyrin <=> Heme. Reaction R00310.

Siroheme biosynthesis, glutamyl-tRNA => siroheme (module M00846, partly present):
Step 1: L-Glutamyl-tRNA(Glu) <=> (S)-4-Amino-5-oxopentanoate. Reaction R04109 (hemA), as in step 2 of module M00121.
Step 2: (S)-4-Amino-5-oxopentanoate <=> 5-Aminolevulinate. Reaction R02272.
Step 3: 5-Aminolevulinate <=> Porphobilinogen. Reaction R00036 (hemB), as in step 4 of module M00121.
Step 4: Porphobilinogen <=> Hydroxymethylbilane. Reaction R00084 (hemC), as in step 5 of module M00121.
Step 5: Hydroxymethylbilane <=> Uroporphyrinogen III. Reaction R03165 (hemD), as in step 6 of module M00121.
Step 6: Uroporphyrinogen III <=> Precorrin 2. 2 S-Adenosyl-L-methionine + Uroporphyrinogen III <=> 2 S-Adenosyl-L-homocysteine + Precorrin 2 (R03194, EC 2.1.1.107). Catalysed by uroporphyrin-III C-methyltransferase / precorrin-2 dehydrogenase / sirohydrochlorin ferrochelatase: cysG (ACF3VQ_01020), cysG (ACF3VQ_16935); uroporphyrin-III C-methyltransferase: hemX (ACF3VQ_20090).
Step 7: Precorrin 2 <=> Sirohydrochlorin. Precorrin 2 + NAD+ <=> Sirohydrochlorin + NADH + H+ (R03947, EC 1.3.1.76). Catalysed by uroporphyrin-III C-methyltransferase / precorrin-2 dehydrogenase / sirohydrochlorin ferrochelatase: cysG.
Step 8: Sirohydrochlorin <=> Siroheme. Siroheme + 2 H+ <=> Fe2+ + Sirohydrochlorin (R02864, EC 4.99.1.4). Catalysed by uroporphyrin-III C-methyltransferase / precorrin-2 dehydrogenase / sirohydrochlorin ferrochelatase: cysG.

Lysine biosynthesis, DAP aminotransferase pathway, aspartate => lysine (module M00527, partly present):
Step 1: L-Aspartate <=> 4-Phospho-L-aspartate. ATP + L-Aspartate <=> ADP + 4-Phospho-L-aspartate (R00480, EC 2.7.2.4). Catalysed by aspartate kinase: lysC (ACF3VQ_01515); bifunctional aspartokinase / homoserine dehydrogenase 1: thrA (ACF3VQ_17685).
Step 2: 4-Phospho-L-aspartate <=> L-Aspartate 4-semialdehyde. L-Aspartate 4-semialdehyde + Orthophosphate + NADP+ <=> 4-Phospho-L-aspartate + NADPH + H+ (R02291, EC 1.2.1.11). Catalysed by aspartate-semialdehyde dehydrogenase: asd (ACF3VQ_00785).
Step 3: L-Aspartate 4-semialdehyde <=> (2S,4S)-4-Hydroxy-2,3,4,5-tetrahydrodipicolinate. Reaction R10147.
Step 4: (2S,4S)-4-Hydroxy-2,3,4,5-tetrahydrodipicolinate <=> 2,3,4,5-Tetrahydrodipicolinate. 2,3,4,5-Tetrahydrodipicolinate + NAD+ + H2O <=> (2S,4S)-4-Hydroxy-2,3,4,5-tetrahydrodipicolinate + NADH + H+ (R04198, EC 1.17.1.8). Catalysed by 4-hydroxy-tetrahydrodipicolinate reductase: dapB (ACF3VQ_17590). Alternatively: 2,3,4,5-Tetrahydrodipicolinate + NADP+ + H2O <=> (2S,4S)-4-Hydroxy-2,3,4,5-tetrahydrodipicolinate + NADPH + H+ (R04199, EC 1.17.1.8). Catalysed by 4-hydroxy-tetrahydrodipicolinate reductase: dapB.
Step 5: 2,3,4,5-Tetrahydrodipicolinate <=> LL-2,6-Diaminoheptanedioate. Reaction R07613.
Step 6: LL-2,6-Diaminoheptanedioate <=> meso-2,6-Diaminoheptanedioate (R02735, EC 5.1.1.7). Catalysed by diaminopimelate epimerase: dapF (ACF3VQ_20060).
Step 7: meso-2,6-Diaminoheptanedioate <=> L-Lysine. Reaction R00451.

Ubiquinone biosynthesis, prokaryotes, chorismate (+ polyprenyl-PP) => ubiquinol (module M00117, partly present):
Step 1: Chorismate <=> 4-Hydroxybenzoate. Reaction R01302.
Step 2: 4-Hydroxybenzoate + all-trans-Polyprenyl diphosphate <=> 4-Hydroxy-3-polyprenylbenzoate. Reaction R05000.
Step 3: 4-Hydroxy-3-polyprenylbenzoate <=> 2-Polyprenylphenol. Reaction R04985.
Step 4: 2-Polyprenylphenol <=> 2-Polyprenyl-6-hydroxyphenol. 2-Polyprenylphenol + NADPH + H+ + Oxygen <=> 2-Polyprenyl-6-hydroxyphenol + NADP+ + H2O (R08768, EC 1.14.13.240). Catalysed by 2-polyprenylphenol 6-hydroxylase: ubiI (ACF3VQ_03975).
Step 5: 2-Polyprenyl-6-hydroxyphenol <=> 2-Polyprenyl-6-methoxyphenol. 2-Polyprenyl-6-hydroxyphenol + S-Adenosyl-L-methionine <=> 2-Polyprenyl-6-methoxyphenol + S-Adenosyl-L-homocysteine (R08769, EC 2.1.1.222). Catalysed by 2-polyprenyl-6-hydroxyphenyl methylase / 3-demethylubiquinone-9 3-methyltransferase: ubiG (ACF3VQ_07175).
Step 6: 2-Polyprenyl-6-methoxyphenol <=> 2-Methoxy-6-all-trans-polyprenyl-1,4-benzoquinol. 2-Polyprenyl-6-methoxyphenol + Oxygen <=> 2-Methoxy-6-all-trans-polyprenyl-1,4-benzoquinol + H2O (R12658, EC 1.14.13.-). Catalysed by 2-octaprenyl-6-methoxyphenol hydroxylase: ubiH (ACF3VQ_03970).
Step 7: 2-Methoxy-6-all-trans-polyprenyl-1,4-benzoquinol <=> 5-Methoxy-2-methyl-3-(all-trans-polyprenyl)benzene-1,4-diol. Reaction R09737.
Step 8: 5-Methoxy-2-methyl-3-(all-trans-polyprenyl)benzene-1,4-diol <=> 3-Demethylubiquinol. 5-Methoxy-2-methyl-3-(all-trans-polyprenyl)benzene-1,4-diol + Reduced acceptor + Oxygen <=> 3-Demethylubiquinol + Acceptor + H2O (R12067, EC 1.14.99.60). Catalysed by 3-demethoxyubiquinol 3-hydroxylase: ubiF (ACF3VQ_14730).
Step 9: 3-Demethylubiquinol <=> Ubiquinol. S-Adenosyl-L-methionine + 3-Demethylubiquinol <=> S-Adenosyl-L-homocysteine + Ubiquinol (R12657, EC 2.1.1.64). Catalysed by 2-polyprenyl-6-hydroxyphenyl methylase / 3-demethylubiquinone-9 3-methyltransferase: ubiG.

Threonine biosynthesis, aspartate => homoserine => threonine (module M00018, partly present):
Step 1: L-Aspartate <=> 4-Phospho-L-aspartate. Reaction R00480 (lysC, thrA), as in step 1 of module M00527.
Step 2: 4-Phospho-L-aspartate <=> L-Aspartate 4-semialdehyde. Reaction R02291 (asd), as in step 2 of module M00527.
Step 3: L-Aspartate 4-semialdehyde <=> L-Homoserine. L-Homoserine + NAD+ <=> L-Aspartate 4-semialdehyde + NADH + H+ (R01773, EC 1.1.1.3). Catalysed by bifunctional aspartokinase / homoserine dehydrogenase 1: thrA. Alternatively: L-Homoserine + NADP+ <=> L-Aspartate 4-semialdehyde + NADPH + H+ (R01775, EC 1.1.1.3). Catalysed by bifunctional aspartokinase / homoserine dehydrogenase 1: thrA.
Step 4: L-Homoserine <=> O-Phospho-L-homoserine. ATP + L-Homoserine <=> ADP + O-Phospho-L-homoserine (R01771, EC 2.7.1.39). Catalysed by homoserine kinase: thrB (ACF3VQ_17680).
Step 5: O-Phospho-L-homoserine <=> L-Threonine. Reaction R01466.

Ornithine-ammonia cycle (module M00978, partly present):
Step 1: Ammonia <=> L-Glutamine. Reaction R00253.
Step 2: L-Glutamine <=> Carbamoyl phosphate. 2 ATP + L-Glutamine + HCO3- + H2O <=> 2 ADP + Orthophosphate + L-Glutamate + Carbamoyl phosphate (R00575, EC 6.3.5.5). Catalysed by carbamoyl-phosphate synthase large subunit: carB (ACF3VQ_17580); carbamoyl-phosphate synthase small subunit: carA (ACF3VQ_17585).
Step 3: Carbamoyl phosphate <=> L-Citrulline. Carbamoyl phosphate + L-Ornithine <=> Orthophosphate + L-Citrulline (R01398, EC 2.1.3.3). Catalysed by ornithine carbamoyltransferase: argF (ACF3VQ_18345).
Step 4: L-Citrulline <=> N-(L-Arginino)succinate. ATP + L-Citrulline + L-Aspartate <=> AMP + Diphosphate + N-(L-Arginino)succinate (R01954, EC 6.3.4.5). Catalysed by argininosuccinate synthase: argG (ACF3VQ_13085).
Step 5: N-(L-Arginino)succinate <=> L-Arginine. N-(L-Arginino)succinate <=> Fumarate + L-Arginine (R01086, EC 4.3.2.1). Catalysed by argininosuccinate lyase: argH (ACF3VQ_20475).
Step 6: L-Arginine <=> CO2 + Ammonia. Reaction R13308.

Further reactions:
3-Oxo-OPC8-CoA <=> OPC6-CoA. OPC6-CoA + Acetyl-CoA <=> CoA + 3-Oxo-OPC8-CoA (R07891, EC 2.3.1.16). Catalysed by acetyl-CoA acyltransferase: fadI (ACF3VQ_06655), fadA (ACF3VQ_19685).
3-Oxo-OPC6-CoA <=> OPC4-CoA. OPC4-CoA + Acetyl-CoA <=> CoA + 3-Oxo-OPC6-CoA (R07895, EC 2.3.1.16). Catalysed by acetyl-CoA acyltransferase: fadI, fadA.
3-Oxo-OPC4-CoA <=> (+)-7-Isojasmonic acid CoA. (+)-7-Isojasmonic acid CoA + Acetyl-CoA <=> CoA + 3-Oxo-OPC4-CoA (R07899, EC 2.3.1.16). Catalysed by acetyl-CoA acyltransferase: fadI, fadA.
Acetyl-CoA <=> Acetoacetyl-CoA. 2 Acetyl-CoA <=> CoA + Acetoacetyl-CoA (R00238, EC 2.3.1.16). Catalysed by acetyl-CoA acyltransferase: fadI, fadA.
Chorismate <=> Isochorismate (R01717, EC 5.4.4.2). Catalysed by menaquinone-specific isochorismate synthase: menF (ACF3VQ_07105).
2-Succinylbenzoate <=> 2-Succinylbenzoyl-CoA. ATP + 2-Succinylbenzoate + CoA <=> AMP + Diphosphate + 2-Succinylbenzoyl-CoA (R04030, EC 6.2.1.26). Catalysed by o-succinylbenzoate---CoA ligase: menE (ACF3VQ_07130).
Pyruvate <=> (S)-2-Acetolactate. (S)-2-Acetolactate + CO2 <=> 2 Pyruvate (R00226, EC 2.2.1.6). Catalysed by acetolactate synthase I/III small subunit: ilvN (ACF3VQ_10290), ilvN (ACF3VQ_17400).
2-Oxobutanoate <=> (S)-2-Aceto-2-hydroxybutanoate. Pyruvate + 2-Oxobutanoate <=> (S)-2-Aceto-2-hydroxybutanoate + CO2 (R08648, EC 2.2.1.6). Catalysed by acetolactate synthase I/III small subunit: ilvN.
Hydroxypyruvate <=> D-Glycerate. D-Glycerate + NAD+ <=> Hydroxypyruvate + NADH + H+ (R01388, EC 1.1.1.81). Catalysed by glyoxylate/hydroxypyruvate reductase: ghrA (ACF3VQ_11680).
Hydroxypyruvate <=> D-Glycerate. D-Glycerate + NADP+ <=> Hydroxypyruvate + NADPH + H+ (R01392, EC 1.1.1.79, 1.1.1.81). Catalysed by glyoxylate/hydroxypyruvate reductase: ghrA.
Glycine <=> Ammonia. Glycine + Tetrahydrofolate + NAD+ <=> 5,10-Methylenetetrahydrofolate + Ammonia + CO2 + NADH + H+ (R01221, EC 1.4.1.27). Catalysed by glycine cleavage system T protein (aminomethyltransferase): gcvT (ACF3VQ_03980).
GTP <=> 2,5-Diamino-6-(5-phospho-D-ribosylamino)pyrimidin-4(3H)-one. GTP + 4 H2O <=> Formate + 2,5-Diamino-6-(5-phospho-D-ribosylamino)pyrimidin-4(3H)-one + 2 Orthophosphate (R00425, EC 3.5.4.25). Catalysed by GTP cyclohydrolase II: ribA (ACF3VQ_09765).
5-Amino-6-(5'-phospho-D-ribitylamino)uracil <=> 5-Amino-6-(1-D-ribitylamino)uracil. 5-Amino-6-(5'-phospho-D-ribitylamino)uracil + H2O <=> 5-Amino-6-(1-D-ribitylamino)uracil + Orthophosphate (R07280, EC 3.1.3.104). Catalysed by FMN hydrolase / 5-amino-6-(5-phospho-D-ribitylamino)uracil phosphatase: yigB (ACF3VQ_20045).
3,4-Dihydroxy-L-phenylalanine <=> 4,5-seco-Dopa. 3,4-Dihydroxy-L-phenylalanine + Oxygen <=> 4,5-seco-Dopa (R08836, EC 1.13.11.-). Catalysed by 4,5-DOPA dioxygenase extradiol: ygiD (ACF3VQ_02700).
1-Deoxy-D-xylulose 5-phosphate <=> 2-C-Methyl-D-erythritol 4-phosphate. 2-C-Methyl-D-erythritol 4-phosphate + NADP+ <=> 1-Deoxy-D-xylulose 5-phosphate + NADPH + H+ (R05688, EC 1.1.1.267). Catalysed by 1-deoxy-D-xylulose-5-phosphate reductoisomerase: ispC (ACF3VQ_04485).
2-C-Methyl-D-erythritol 2,4-cyclodiphosphate <=> 1-Hydroxy-2-methyl-2-butenyl 4-diphosphate. 2-C-Methyl-D-erythritol 2,4-cyclodiphosphate + 2 Reduced ferredoxin <=> 1-Hydroxy-2-methyl-2-butenyl 4-diphosphate + H2O + 2 Oxidized ferredoxin (R08689, EC 1.17.7.1). Catalysed by (E)-4-hydroxy-3-methylbut-2-enyl-diphosphate synthase: ispG (ACF3VQ_05580).
2-C-Methyl-D-erythritol 2,4-cyclodiphosphate <=> 1-Hydroxy-2-methyl-2-butenyl 4-diphosphate. 1-Hydroxy-2-methyl-2-butenyl 4-diphosphate + H2O + Oxidized flavodoxin <=> 2-C-Methyl-D-erythritol 2,4-cyclodiphosphate + Reduced flavodoxin (R10859, EC 1.17.7.3). Catalysed by (E)-4-hydroxy-3-methylbut-2-enyl-diphosphate synthase: ispG.
L-Methionine <=> S-Adenosyl-L-methionine. Orthophosphate + Diphosphate + S-Adenosyl-L-methionine <=> ATP + L-Methionine + H2O (R00177, EC 2.5.1.6). Catalysed by S-adenosylmethionine synthetase: metK (ACF3VQ_03875).
2-Dehydro-3-deoxy-D-arabino-heptonate 7-phosphate <=> 3-Dehydroquinate. 2-Dehydro-3-deoxy-D-arabino-heptonate 7-phosphate <=> 3-Dehydroquinate + Orthophosphate (R03083, EC 4.2.3.4). Catalysed by 3-dehydroquinate synthase: aroB (ACF3VQ_00990).
D-Glucose 1-phosphate <=> ADP-glucose. ATP + D-Glucose 1-phosphate <=> Diphosphate + ADP-glucose (R00948, EC 2.7.7.27). Catalysed by glucose-1-phosphate adenylyltransferase: glgC (ACF3VQ_00820), glgC (ACF3VQ_12475).
ADP-glucose <=> Amylose. ADP-glucose + Amylose <=> ADP + Amylose (R02421, EC 2.4.1.21). Catalysed by starch synthase: glgA (ACF3VQ_00825).
L-Serine <=> O-Acetyl-L-serine. L-Serine + Acetyl-CoA <=> O-Acetyl-L-serine + CoA (R00586, EC 2.3.1.30). Catalysed by serine O-acetyltransferase: cysE (ACF3VQ_20660).
L-Aspartate <=> beta-Alanine. L-Aspartate <=> beta-Alanine + CO2 (R00489, EC 4.1.1.11). Catalysed by aspartate 1-decarboxylase: panD (ACF3VQ_17125).
(R)-Pantoate + beta-Alanine <=> Pantothenate. ATP + (R)-Pantoate + beta-Alanine <=> AMP + Diphosphate + Pantothenate (R02473, EC 6.3.2.1). Catalysed by pantoate--beta-alanine ligase: panC (ACF3VQ_17120).
dTDP-glucose <=> dTDP-4-oxo-6-deoxy-D-glucose. dTDP-glucose <=> dTDP-4-oxo-6-deoxy-D-glucose + H2O (R06513, EC 4.2.1.46). Catalysed by dTDP-glucose 4,6-dehydratase: rffG (ACF3VQ_20165).
Chorismate <=> Prephenate (R01715, EC 5.4.99.5). Catalysed by chorismate mutase / prephenate dehydrogenase: tyrA (ACF3VQ_16020).
Phenylpyruvate <=> L-Phenylalanine. L-Phenylalanine + 2-Oxoglutarate <=> Phenylpyruvate + L-Glutamate (R00694, EC 2.6.1.9). Catalysed by histidinol-phosphate aminotransferase: hisC.
3-Methyl-2-oxobutanoic acid + Acetyl-CoA <=> alpha-Isopropylmalate. alpha-Isopropylmalate + CoA <=> Acetyl-CoA + 3-Methyl-2-oxobutanoic acid + H2O (R01213, EC 2.3.3.13). Catalysed by 2-isopropylmalate synthase: leuA (ACF3VQ_17420).
L-Glutamate + L-Cysteine => gamma-L-Glutamyl-L-cysteine. ATP + L-Glutamate + L-Cysteine <=> ADP + Orthophosphate + gamma-L-Glutamyl-L-cysteine (R00894, EC 6.3.2.2). Catalysed by glutamate---cysteine ligase: gshA (ACF3VQ_16085).
trans,trans-Farnesyl diphosphate <=> all-trans-Octaprenyl diphosphate. trans,trans-Farnesyl diphosphate + 5 Isopentenyl diphosphate <=> all-trans-Octaprenyl diphosphate + 5 Diphosphate (R09248, EC 2.5.1.90). Catalysed by octaprenyl-diphosphate synthase: ispB (ACF3VQ_18665).
Acetyl-CoA <=> Malonyl-CoA. ATP + Acetyl-CoA + HCO3- <=> ADP + Orthophosphate + Malonyl-CoA (R00742, EC 6.4.1.2). Catalysed by acetyl-CoA carboxylase, biotin carboxylase subunit: accC (ACF3VQ_01775); acetyl-CoA carboxylase carboxyl transferase subunit beta: accD (ACF3VQ_06830).
Acetate <=> Acetyl-CoA. ATP + Acetate + CoA <=> AMP + Diphosphate + Acetyl-CoA (R00235, EC 6.2.1.1). Catalysed by acetyl-CoA synthetase: acs (ACF3VQ_19435).
Propanoyl-CoA + Acetyl-CoA <=> 2-Methylacetoacetyl-CoA. Propanoyl-CoA + Acetyl-CoA <=> CoA + 2-Methylacetoacetyl-CoA (R00927, EC 2.3.1.16). Catalysed by acetyl-CoA acyltransferase: fadI, fadA.
Phosphoenolpyruvate + Glycerone <=> Pyruvate + Glycerone phosphate (R01012, EC 2.7.1.121). Catalysed by phosphoenolpyruvate---glycerone phosphotransferase subunit DhaK: dhaK (ACF3VQ_17975).
Pyruvate <=> Phosphoenolpyruvate. ATP + Pyruvate <=> ADP + Phosphoenolpyruvate (R00200, EC 2.7.1.40). Catalysed by pyruvate kinase: pykF (ACF3VQ_10820), pyk (ACF3VQ_11500).
Pyruvate <=> Acetyl-CoA. Pyruvate + CoA + NAD+ <=> Acetyl-CoA + CO2 + NADH + H+ (R00209, EC 1.2.1.104). Catalysed by pyruvate dehydrogenase E1 component: aceE (ACF3VQ_17220).
Pyruvate <=> Acetyl-CoA. 2 Reduced ferredoxin + Acetyl-CoA + CO2 + 2 H+ <=> 2 Oxidized ferredoxin + Pyruvate + CoA (R01196, EC 1.2.7.1). Catalysed by pyruvate-ferredoxin/flavodoxin oxidoreductase: nifJ (ACF3VQ_10495).
L-Tyrosine <=> 3-(4-Hydroxyphenyl)pyruvate. L-Tyrosine + 2-Oxoglutarate <=> 3-(4-Hydroxyphenyl)pyruvate + L-Glutamate (R00734, EC 2.6.1.9). Catalysed by histidinol-phosphate aminotransferase: hisC.
Menaquinone <=> Menaquinol. Menaquinone + H+ + NADH <=> Menaquinol + NAD+ (R02964, EC 1.6.5.2). Catalysed by NAD(P)H dehydrogenase (quinone): wrbA (ACF3VQ_09695).
Phylloquinol <=> Phylloquinone. Phylloquinone + NADH + H+ <=> Phylloquinol + NAD+ (R03816, EC 1.6.5.2). Catalysed by NAD(P)H dehydrogenase (quinone): wrbA.
2-Oxoglutarate <=> Succinyl-CoA. 2-Oxoglutarate + CoA + NAD+ <=> Succinyl-CoA + CO2 + NADH + H+ (R08549, EC 1.2.1.105). Catalysed by 2-oxoglutarate dehydrogenase E1 component: sucA (ACF3VQ_14495); 2-oxoglutarate dehydrogenase E2 component (dihydrolipoamide succinyltransferase): odhB (ACF3VQ_14490).
L-Glutamate <=> 2-Oxoglutarate. 2 L-Glutamate + NADP+ <=> L-Glutamine + 2-Oxoglutarate + NADPH + H+ (R00114, EC 1.4.1.13). Catalysed by glutamate synthase (NADPH) large chain: gltB (ACF3VQ_02355).
L-Glutamate <=> L-Glutamyl 5-phosphate. ATP + L-Glutamate <=> ADP + L-Glutamyl 5-phosphate (R00239, EC 2.7.2.11). Catalysed by glutamate 5-kinase: proB (ACF3VQ_15675).
L-Glutamate <=> N-Acetyl-L-glutamate. Acetyl-CoA + L-Glutamate <=> CoA + N-Acetyl-L-glutamate (R00259, EC 2.3.1.1). Catalysed by amino-acid N-acetyltransferase: argA (ACF3VQ_04345).
N-Acetyl-L-glutamate <=> N-Acetyl-L-glutamate 5-phosphate. ATP + N-Acetyl-L-glutamate <=> ADP + N-Acetyl-L-glutamate 5-phosphate (R02649, EC 2.7.2.8). Catalysed by acetylglutamate kinase: argB (ACF3VQ_20480).
Uroporphyrinogen I <=> Coproporphyrinogen I. Uroporphyrinogen I <=> Coproporphyrinogen I + 4 CO2 (R04972, EC 4.1.1.37). Catalysed by uroporphyrinogen decarboxylase: hemE.
Heme <=> Heme O. Heme + H2O + trans,trans-Farnesyl diphosphate <=> Heme O + Diphosphate (R07411, EC 2.5.1.141). Catalysed by heme o synthase: cyoE (ACF3VQ_15425).
3-Phospho-D-glycerate <=> 3-Phospho-D-glyceroyl phosphate. ATP + 3-Phospho-D-glycerate <=> ADP + 3-Phospho-D-glyceroyl phosphate (R01512, EC 2.7.2.3). Catalysed by phosphoglycerate kinase: pgk (ACF3VQ_03905).
L-Serine <=> O-Phospho-L-serine. O-Phospho-L-serine + H2O <=> L-Serine + Orthophosphate (R00582, EC 3.1.3.3). Catalysed by phosphoserine phosphatase: serB (ACF3VQ_17780).
O-Phospho-L-serine <=> 3-Phosphonooxypyruvate. O-Phospho-L-serine + 2-Oxoglutarate <=> 3-Phosphonooxypyruvate + L-Glutamate (R04173, EC 2.6.1.52). Catalysed by phosphoserine aminotransferase: serC (ACF3VQ_07800).
L-Cystathionine <=> L-Homocysteine. L-Cystathionine + H2O <=> L-Homocysteine + Ammonia + Pyruvate (R01286, EC 4.4.1.13). Catalysed by cysteine-S-conjugate beta-lyase: metC (ACF3VQ_02810).
L-Homocysteine <=> L-Methionine. 5-Methyltetrahydropteroyltri-L-glutamate + L-Homocysteine <=> Tetrahydropteroyltri-L-glutamate + L-Methionine (R04405, EC 2.1.1.14). Catalysed by 5-methyltetrahydropteroyltriglutamate--homocysteine methyltransferase: metE (ACF3VQ_19775).
2-Phospho-D-glycerate <=> 3-Phospho-D-glycerate (R01518, EC 5.4.2.11). Catalysed by 2,3-bisphosphoglycerate-dependent phosphoglycerate mutase: gpmA (ACF3VQ_14360).
Ammonia <=> L-Glutamine. L-Glutamine + H2O <=> L-Glutamate + Ammonia (R00256, EC 3.5.1.2, 6.3.5.5). Catalysed by glutaminase: glsA (ACF3VQ_02585), glsB (ACF3VQ_03775), glsA (ACF3VQ_12055); carbamoyl-phosphate synthase large subunit: carB; carbamoyl-phosphate synthase small subunit: carA.
L-Proline <=> (S)-1-Pyrroline-5-carboxylate. L-Proline + Quinone <=> (S)-1-Pyrroline-5-carboxylate + Hydroquinone (R01253, EC 1.5.5.2). Catalysed by RHH-type transcriptional regulator, proline utilization regulon repressor / proline dehydrogenase / delta 1-pyrroline-5-carboxylate dehydrogenase: putA (ACF3VQ_09670).
CDP-diacylglycerol <=> Phosphatidylserine. CDP-diacylglycerol + L-Serine <=> CMP + Phosphatidylserine (R01800, EC 2.7.8.8). Catalysed by CDP-diacylglycerol---serine O-phosphatidyltransferase: pssA (ACF3VQ_15955).
L-Glutamate 5-semialdehyde <=> L-Glutamyl 5-phosphate. L-Glutamate 5-semialdehyde + Orthophosphate + NADP+ <=> L-Glutamyl 5-phosphate + NADPH + H+ (R03313, EC 1.2.1.41). Catalysed by glutamate-5-semialdehyde dehydrogenase: proA (ACF3VQ_15670).
N-Acetyl-L-glutamate 5-semialdehyde <=> N-Acetyl-L-glutamate 5-phosphate. N-Acetyl-L-glutamate 5-semialdehyde + Orthophosphate + NADP+ <=> N-Acetyl-L-glutamate 5-phosphate + NADPH + H+ (R03443, EC 1.2.1.38). Catalysed by N-acetyl-gamma-glutamyl-phosphate reductase: argC (ACF3VQ_20485).
L-Ornithine <=> Putrescine. L-Ornithine <=> Putrescine + CO2 (R00670, EC 4.1.1.17). Catalysed by ornithine decarboxylase: speF (ACF3VQ_03740), speF (ACF3VQ_18485).
sn-Glycerol 3-phosphate <=> 1-Acyl-sn-glycerol 3-phosphate. sn-Glycerol 3-phosphate + Acyl-CoA <=> 1-Acyl-sn-glycerol 3-phosphate + CoA (R00851, EC 2.3.1.15). Catalysed by glycerol-3-phosphate O-acyltransferase: plsB (ACF3VQ_01580).
2-Polyprenyl-6-methoxyphenol <=> 2-Polyprenyl-6-methoxy-1,4-benzoquinone. 2-Polyprenyl-6-methoxyphenol + Oxygen <=> 2-Polyprenyl-6-methoxy-1,4-benzoquinone + H2O (R08773, EC 1.14.13.-). Catalysed by 2-octaprenyl-6-methoxyphenol hydroxylase: ubiH.
2-Polyprenyl-3-methyl-6-methoxy-1,4-benzoquinone <=> 2-Polyprenyl-3-methyl-5-hydroxy-6-methoxy-1,4-benzoquinone. 2-Polyprenyl-3-methyl-6-methoxy-1,4-benzoquinone + Reduced acceptor + Oxygen <=> 2-Polyprenyl-3-methyl-5-hydroxy-6-methoxy-1,4-benzoquinone + Acceptor + H2O (R08775, EC 1.14.13.-). Catalysed by 3-demethoxyubiquinol 3-hydroxylase: ubiF.
D-Fructose 6-phosphate <=> D-Fructose 1,6-bisphosphate. ATP + D-Fructose 6-phosphate <=> ADP + D-Fructose 1,6-bisphosphate (R00756, EC 2.7.1.11). Catalysed by 6-phosphofructokinase 1: pfkA (ACF3VQ_20625).
D-Glyceraldehyde 3-phosphate <=> Glycerone phosphate (R01015, EC 5.3.1.1). Catalysed by triosephosphate isomerase (TIM): tpiA (ACF3VQ_20615).
D-Glyceraldehyde 3-phosphate <=> 3-Phospho-D-glyceroyl phosphate. D-Glyceraldehyde 3-phosphate + Orthophosphate + NAD+ <=> 3-Phospho-D-glyceroyl phosphate + NADH + H+ (R01061, EC 1.2.1.12). Catalysed by glyceraldehyde 3-phosphate dehydrogenase (phosphorylating): gap (ACF3VQ_06545), gapA (ACF3VQ_11285).
D-Ribose 5-phosphate <=> 5-Phospho-alpha-D-ribose 1-diphosphate. ATP + D-Ribose 5-phosphate <=> AMP + 5-Phospho-alpha-D-ribose 1-diphosphate (R01049, EC 2.7.6.1). Catalysed by ribose-phosphate pyrophosphokinase: prs (ACF3VQ_11750).
D-Ribose 5-phosphate <=> D-Ribulose 5-phosphate (R01056, EC 5.3.1.6). Catalysed by ribose 5-phosphate isomerase A: rpiA (ACF3VQ_03935).
D-Fructose 6-phosphate <=> D-Fructose 1,6-bisphosphate. D-Fructose 1,6-bisphosphate + H2O <=> D-Fructose 6-phosphate + Orthophosphate (R00762, EC 3.1.3.11). Catalysed by fructose-1,6-bisphosphatase II: glpX (ACF3VQ_20590).
2-Oxoadipate <=> Glutaryl-CoA. 2-Oxoadipate + CoA + NAD+ <=> Glutaryl-CoA + CO2 + NADH + H+ (R01933, EC 1.2.1.-). Catalysed by 2-oxoglutarate dehydrogenase E2 component (dihydrolipoamide succinyltransferase): odhB.
L-Arginine <=> L-Citrulline. L-Arginine + H2O <=> L-Citrulline + Ammonia (R00552, EC 3.5.3.6). Catalysed by arginine deiminase: arcA (ACF3VQ_18000).
Prephenate <=> 3-(4-Hydroxyphenyl)pyruvate. Prephenate + NAD+ <=> 3-(4-Hydroxyphenyl)pyruvate + CO2 + NADH + H+ (R01728, EC 1.3.1.12). Catalysed by chorismate mutase / prephenate dehydrogenase: tyrA.
Isocitrate <=> Oxalosuccinate. Isocitrate + NADP+ <=> Oxalosuccinate + NADPH + H+ (R01899, EC 1.1.1.42). Catalysed by isocitrate dehydrogenase: icd (ACF3VQ_08455).
Oxalosuccinate <=> 2-Oxoglutarate. Oxalosuccinate <=> 2-Oxoglutarate + CO2 (R00268, EC 1.1.1.42). Catalysed by isocitrate dehydrogenase: icd.
(S)-Malate <=> Fumarate. (S)-Malate <=> Fumarate + H2O (R01082, EC 4.2.1.2). Catalysed by fumarate hydratase, class II: fumC (ACF3VQ_10095).
D-Glucose 1-phosphate <=> alpha-D-Glucose 6-phosphate (R00959, EC 5.4.2.2). Catalysed by phosphoglucomutase: pgm (ACF3VQ_14615).
beta-D-Glucose 6-phosphate <=> D-Glucono-1,5-lactone 6-phosphate. beta-D-Glucose 6-phosphate + NADP+ <=> D-Glucono-1,5-lactone 6-phosphate + NADPH + H+ (R02736, EC 1.1.1.363, 1.1.1.49). Catalysed by glucose-6-phosphate 1-dehydrogenase: zwf (ACF3VQ_11490).
6-Phospho-D-gluconate <=> D-Ribulose 5-phosphate. 6-Phospho-D-gluconate + NADP+ <=> D-Ribulose 5-phosphate + CO2 + NADPH + H+ (R01528, EC 1.1.1.44). Catalysed by 6-phosphogluconate dehydrogenase: gndA (ACF3VQ_13565).
6-Phospho-D-gluconate <=> D-Ribulose 5-phosphate. 6-Phospho-D-gluconate + NAD+ <=> D-Ribulose 5-phosphate + CO2 + NADH + H+ (R10221, EC 1.1.1.343). Catalysed by 6-phosphogluconate dehydrogenase: gndA.
beta-D-Glucose 6-phosphate <=> D-Glucono-1,5-lactone 6-phosphate. beta-D-Glucose 6-phosphate + NAD+ <=> D-Glucono-1,5-lactone 6-phosphate + NADH + H+ (R10907, EC 1.1.1.363). Catalysed by glucose-6-phosphate 1-dehydrogenase: zwf.
D-Glucose 1-phosphate <=> D-Glucose 6-phosphate (R08639, EC 5.4.2.2). Catalysed by phosphoglucomutase: pgm.
1D-myo-Inositol 3-phosphate <=> myo-Inositol. 1D-myo-Inositol 3-phosphate + H2O <=> myo-Inositol + Orthophosphate (R01187, EC 3.1.3.25). Catalysed by myo-inositol-1(or 4)-monophosphatase: suhB (ACF3VQ_05485).
Starch <=> D-Glucose 1-phosphate. Starch + Orthophosphate <=> Amylose + D-Glucose 1-phosphate (R02111, EC 2.4.1.1). Catalysed by 4-alpha-glucanotransferase: malQ (ACF3VQ_00865).
Succinate <=> Succinyl-CoA. ATP + Succinate + CoA <=> ADP + Orthophosphate + Succinyl-CoA (R00405, EC 6.2.1.5). Catalysed by succinyl-CoA synthetase alpha subunit: sucD (ACF3VQ_14480); succinyl-CoA synthetase beta subunit: sucC (ACF3VQ_14485).
Succinate <=> Fumarate. Quinone + Succinate <=> Hydroquinone + Fumarate (R02164, EC 1.3.5.1). Catalysed by succinate dehydrogenase flavoprotein subunit: frdA (ACF3VQ_18930); succinate dehydrogenase subunit C: frdC (ACF3VQ_18940); succinate dehydrogenase subunit D: frdD (ACF3VQ_18945).
L-Threonine <=> Glycine. L-Threonine <=> Glycine + Acetaldehyde (R00751, EC 4.1.2.48). Catalysed by threonine aldolase: ltaE (ACF3VQ_07650).
IMP <=> 1-(5'-Phosphoribosyl)-5-formamido-4-imidazolecarboxamide. IMP + H2O <=> 1-(5'-Phosphoribosyl)-5-formamido-4-imidazolecarboxamide (R01127, EC 3.5.4.10). Catalysed by phosphoribosylaminoimidazolecarboxamide formyltransferase / IMP cyclohydrolase: purH (ACF3VQ_19475).
Xanthosine 5'-phosphate <=> Xanthine. Xanthosine 5'-phosphate + Diphosphate <=> Xanthine + 5-Phospho-alpha-D-ribose 1-diphosphate (R02142, EC 2.4.2.8). Catalysed by hypoxanthine phosphoribosyltransferase: hpt (ACF3VQ_17150).
Xanthosine 5'-phosphate <=> Xanthosine. Xanthosine 5'-phosphate + H2O <=> Xanthosine + Orthophosphate (R02719, EC 3.1.3.5). Catalysed by 5'/3'-nucleotidase: surE (ACF3VQ_16875).
Xanthosine <=> Xanthine. Xanthosine + Orthophosphate <=> Xanthine + alpha-D-Ribose 1-phosphate (R02297, EC 2.4.2.1). Catalysed by purine-nucleoside phosphorylase: deoD (ACF3VQ_17790).
L-Asparagine <=> L-Aspartate. L-Asparagine + H2O <=> L-Aspartate + Ammonia (R00485, EC 3.5.1.1). Catalysed by L-asparaginase: ansB (ACF3VQ_07790), ansA (ACF3VQ_11265).
Sulfate <=> Adenylyl sulfate. ATP + Sulfate <=> Diphosphate + Adenylyl sulfate (R00529, EC 2.7.7.4). Catalysed by sulfate adenylyltransferase subunit 2: cysD (ACF3VQ_16930).
L-Asparagine <=> L-Aspartate. ATP + L-Aspartate + L-Glutamine + H2O <=> AMP + Diphosphate + L-Asparagine + L-Glutamate (R00578, EC 6.3.5.4). Catalysed by asparagine synthase (glutamine-hydrolysing): asnB (ACF3VQ_14695).
Ethanol <=> Acetaldehyde. Ethanol + NAD+ <=> Acetaldehyde + NADH + H+ (R00754, EC 1.1.1.1). Catalysed by acetaldehyde dehydrogenase / alcohol dehydrogenase: adhE (ACF3VQ_11170).
5-Phosphoribosylamine <=> 5-Phospho-alpha-D-ribose 1-diphosphate. 5-Phosphoribosylamine + Diphosphate + L-Glutamate <=> L-Glutamine + 5-Phospho-alpha-D-ribose 1-diphosphate + H2O (R01072, EC 2.4.2.14). Catalysed by amidophosphoribosyltransferase: purF (ACF3VQ_06850).
alpha-D-Glucose <=> beta-D-Glucose (R01602, EC 5.1.3.3). Catalysed by aldose 1-epimerase: galM (ACF3VQ_14350).
(S)-3-Hydroxybutanoyl-CoA <=> Acetoacetyl-CoA. (S)-3-Hydroxybutanoyl-CoA + NAD+ <=> Acetoacetyl-CoA + NADH + H+ (R01975, EC 1.1.1.35). Catalysed by 3-hydroxyacyl-CoA dehydrogenase / enoyl-CoA hydratase / 3-hydroxybutyryl-CoA epimerase: fadJ (ACF3VQ_06660); 3-hydroxyacyl-CoA dehydrogenase / enoyl-CoA hydratase / 3-hydroxybutyryl-CoA epimerase / enoyl-CoA isomerase: fadB (ACF3VQ_19680).
(S)-3-Hydroxybutanoyl-CoA <=> Crotonoyl-CoA. (S)-3-Hydroxybutanoyl-CoA <=> Crotonoyl-CoA + H2O (R03026, EC 4.2.1.17). Catalysed by 3-hydroxyacyl-CoA dehydrogenase / enoyl-CoA hydratase / 3-hydroxybutyryl-CoA epimerase: fadJ; 3-hydroxyacyl-CoA dehydrogenase / enoyl-CoA hydratase / 3-hydroxybutyryl-CoA epimerase / enoyl-CoA isomerase: fadB.
5'-Phosphoribosyl-N-formylglycinamide <=> 2-(Formamido)-N1-(5'-phosphoribosyl)acetamidine. ATP + 5'-Phosphoribosyl-N-formylglycinamide + L-Glutamine + H2O <=> ADP + Orthophosphate + 2-(Formamido)-N1-(5'-phosphoribosyl)acetamidine + L-Glutamate (R04463, EC 6.3.5.3). Catalysed by phosphoribosylformylglycinamidine synthase: purL (ACF3VQ_05390).
2-(Formamido)-N1-(5'-phosphoribosyl)acetamidine <=> Aminoimidazole ribotide. ATP + 2-(Formamido)-N1-(5'-phosphoribosyl)acetamidine <=> ADP + Orthophosphate + Aminoimidazole ribotide (R04208, EC 6.3.3.1). Catalysed by phosphoribosylformylglycinamidine cyclo-ligase: purM (ACF3VQ_05885).
1-(5'-Phosphoribosyl)-5-amino-4-imidazolecarboxamide <=> 1-(5'-Phosphoribosyl)-5-formamido-4-imidazolecarboxamide. 10-Formyltetrahydrofolate + 1-(5'-Phosphoribosyl)-5-amino-4-imidazolecarboxamide <=> Tetrahydrofolate + 1-(5'-Phosphoribosyl)-5-formamido-4-imidazolecarboxamide (R04560, EC 2.1.2.3). Catalysed by phosphoribosylaminoimidazolecarboxamide formyltransferase / IMP cyclohydrolase: purH.
(2S,3S)-3-Hydroxy-2-methylbutanoyl-CoA <=> 2-Methylacetoacetyl-CoA. (2S,3S)-3-Hydroxy-2-methylbutanoyl-CoA + NAD+ <=> 2-Methylacetoacetyl-CoA + NADH + H+ (R04203, EC 1.1.1.35). Catalysed by 3-hydroxyacyl-CoA dehydrogenase / enoyl-CoA hydratase / 3-hydroxybutyryl-CoA epimerase: fadJ; 3-hydroxyacyl-CoA dehydrogenase / enoyl-CoA hydratase / 3-hydroxybutyryl-CoA epimerase / enoyl-CoA isomerase: fadB.
(2S,3S)-3-Hydroxy-2-methylbutanoyl-CoA <=> 2-Methylbut-2-enoyl-CoA. (2S,3S)-3-Hydroxy-2-methylbutanoyl-CoA <=> 2-Methylbut-2-enoyl-CoA + H2O (R04204, EC 4.2.1.17). Catalysed by 3-hydroxyacyl-CoA dehydrogenase / enoyl-CoA hydratase / 3-hydroxybutyryl-CoA epimerase: fadJ; 3-hydroxyacyl-CoA dehydrogenase / enoyl-CoA hydratase / 3-hydroxybutyryl-CoA epimerase / enoyl-CoA isomerase: fadB.
2-Octaprenyl-3-methyl-5-hydroxy-6-methoxy-1,4-benzoquinone <=> Ubiquinone-8. 2-Octaprenyl-3-methyl-5-hydroxy-6-methoxy-1,4-benzoquinone + S-Adenosyl-L-methionine <=> Ubiquinone-8 + S-Adenosyl-L-homocysteine (R05614, EC 2.1.1.64). Catalysed by 2-polyprenyl-6-hydroxyphenyl methylase / 3-demethylubiquinone-9 3-methyltransferase: ubiG.

Other genes on the map:
aguB (ACF3VQ_03825): N-carbamoylputrescine amidase [K12251; EC 3.5.1.53]

Modules complete in this genome:
Histidine biosynthesis, PRPP => histidine (M00026)
Glyoxylate cycle (M00012)
Menaquinone biosynthesis, chorismate (+ polyprenyl-PP) => menaquinol (M00116)
